Polyprenyl Metabolism in an organism or community that the file does not name
Subsystem of SRR9220742.asm1 (Gibbons-Lab/2021_microbiome_course_data), a genome-scale metabolic model of an organism or community that the file does not name. It holds 8 reactions and 3 genes.
The model file names no subsystems; reactions are grouped by the subsystem or pathway that their identifiers have in BiGG, VMH, KEGG or MetaCyc, so a group may be only a fragment of its pathway.

1. HMEDS
   2-C-methyl-D-erythritol 2,4-cyclodiphosphate + 2 Reduced ferredoxin -> 2 Oxidized ferredoxin + H2O + Hmbpp c  (cytosol)
   Genes: k141_31_228

2. HMEDR
   2 H+ + Hmbpp c + NADH -> H2O + Isopentenyl diphosphate + NAD+  (cytosol)
   Genes: k141_31_140

3. DCPDPS
   Farnesyl diphosphate + 7 Isopentenyl diphosphate -> (E,E,E,E,E,E,E,Z,Z) Decaprenyl diphosphate + 7 Diphosphate  (cytosol)

4. UDPDPS2
   (E,E,E,E,E,E,E,Z,Z) Decaprenyl diphosphate + Isopentenyl diphosphate + H+ -> Diphosphate + Undecaprenyl diphosphate  (cytosol)
   Genes: k141_31_225

5. Decaprenyl synthase (DPPS), EC 2.5.1.91
   Farnesyl diphosphate + 7 Isopentenyl diphosphate -> All trans Decaprenyl diphosphate + 7 Diphosphate  (cytosol)
   Genes: k141_31_225

6. Undecaprenyl-diphosphate synthase (UDPDPS)
   All trans Decaprenyl diphosphate + Isopentenyl diphosphate + H+ -> Diphosphate + Undecaprenyl diphosphate  (cytosol)
   Genes: k141_31_225

7. IPDPUDCT
   Geranylgeranyl diphosphate + 7 Isopentenyl diphosphate + H+ -> 7 Diphosphate + Undecaprenyl diphosphate  (cytosol)
   Genes: k141_31_225

8. 2C-methyl-D-erythritol 2,4 cyclodiphosphate dehydratase (MECDPDH)
   2-C-methyl-D-erythritol 2,4-cyclodiphosphate + H+ -> 1-hydroxy-2-methyl-2-(E)-butenyl 4-diphosphate + H2O  (cytosol)
   Genes: k141_31_228

Genes: k141_31_225, k141_31_140, k141_31_228